De Novo Triacylglycerol Biosynthesis TG(18:0/18:0/18:2(9Z,12Z)) (SMP0086043, PW087062)

Organism: Caenorhabditis elegans
Category: Metabolite Pathway / Metabolic

Summary
A triglyceride (TG, triacylglycerol, TAG, or triacylglyceride) is an ester derived from glycerol and three fatty acids. Triglycerides are the main constituents of body fat in humans and other animals, as well as vegetable fat (Wikipedia). De novo biosynthesis of triglycerides is also known as the phosphatidic acid pathway. All membrane-localized enzymes are coloured dark green in the image. First, dihydroxyacetone phosphate (or glycerone phosphate) from glycolysis is used by the cytoplasmic enzyme glycerol-3-phosphate dehydrogenase [NAD(+)] to synthesize sn-glycerol 3-phosphate. Second, the mitochondrial outer membrane enzyme glycerol-3-phosphate acyltransferase esterifies an acyl-group to the sn-1 position of sn-glycerol 3-phosphate to form 1-acyl-sn-glycerol 3-phosphate (lysophosphatidic acid or LPA). The next three steps are localized to the endoplasmic reticulum membrane. The enzyme 1-acyl-sn-glycerol-3-phosphate acyltransferase converts LPA into phosphatidic acid (1,2-diacyl-sn-glycerol 3-phosphate) by esterifying an acyl-group to the sn-2 position of the glycerol backbone. Next, phosphatidate phosphatase catalyzes the conversion of phosphatidic acid into diacylglycerol. Last, the enzyme diacylglycerol O-acyltransferase synthesizes triacylglycerol from diacylglycerol and a fatty acyl-CoA.

Proteins
Probable glycerol-3-phosphate dehydrogenase 2 (gpdh-2, P34517); O-acyltransferase (mboa-2, Q9NCE1); LiPIN (Mammalian lipodystrophy associated) homolog (lpin-1, Q9XXT5); Putative 1-acyl-sn-glycerol-3-phosphate acyltransferase acl-1 (acl-1, Q93841); Probable glycerol-3-phosphate acyltransferase, mitochondrial (acl-6, Q22949)

Metabolites
Coenzyme A; DG(18:0/18:0/0:0); Dihydroxyacetone phosphate; Glycerol 3-phosphate; Hydrogen Ion; LPA(18:0/0:0); Linoleoyl-CoA; NAD; NADH; PA(18:0/18:0); Phosphate; Stearoyl-CoA; TG(18:0/18:0/18:2(9Z,12Z))[iso3]; Water

Reactions
1. NADH + Dihydroxyacetone phosphate + Hydrogen Ion => NAD + Glycerol 3-phosphate; catalysed by Glycerol-3-phosphate dehydrogenase [NAD(+)], cytoplasmic (gpdh-2)
2. Stearoyl-CoA + Glycerol 3-phosphate => Coenzyme A + LPA(18:0/0:0); catalysed by Probable glycerol-3-phosphate acyltransferase, mitochondrial (acl-6)
3. Transport: LPA(18:0/0:0) [Mitochondrial Outer Membrane] => LPA(18:0/0:0) [Endoplasmic Reticulum Membrane]
4. Stearoyl-CoA + LPA(18:0/0:0) => Coenzyme A + PA(18:0/18:0); catalysed by Putative 1-acyl-sn-glycerol-3-phosphate acyltransferase acl-1 (acl-1)
5. Water + PA(18:0/18:0) => DG(18:0/18:0/0:0) + Phosphate; catalysed by LiPIN (Mammalian lipodystrophy associated) homolog (lpin-1)
6. Linoleoyl-CoA + DG(18:0/18:0/0:0) => Coenzyme A + TG(18:0/18:0/18:2(9Z,12Z))[iso3]; catalysed by O-acyltransferase (mboa-2)

Linked pathways
Glycolysis via Dihydroxyacetone phosphate

References
PMID 8944226, PMID 28978773, PMID 26121959, PMID 7906398, PMID 9851916, PMID 11171173